One subsystem of 1174 (emmaatlls/git_repository_emma), a genome-scale metabolic model of an organism or community that the file does not name: 3 reactions and 2 genes.
The model file names no subsystems; reactions are grouped by the subsystem or pathway that their identifiers have in BiGG, VMH, KEGG or MetaCyc, so a group may be only a fragment of its pathway.

- H2O + (S)-Methylmalonate semialdehyde + NAD+ ⇌ 2 H+ + Methylmalonate + NADH in the cytosol. ALDH_1, no gene assigned.
- Glutaryl-CoA mitochondria ⇌ Crotonoyl-CoA + CO2 + H+ in the cytosol. GCDH, encoded by CMLODL_01451.
- 2 Oxoadipate + Lipoamide + H+ → S-Glutaryldihydrolipoamide + CO2 in the cytosol. OGDE1, encoded by CMLODL_02989.

Subsystem: Lysine degradation